Methane metabolism in Fusobacterium polymorphum
Subsystem of 76857.9 (emmamglass/PATHGENN), a genome-scale metabolic model of Fusobacterium polymorphum. It holds 4 reactions and 5 genes.
The model file names no subsystems; reactions are grouped by the subsystem or pathway that their identifiers have in BiGG, VMH, KEGG or MetaCyc, so a group may be only a fragment of its pathway.
The model names genes by KEGG entries, such as fhw:RN87_10330. These are probably homologs, not this organism's own genes.

1. Fructose-Bisphosphate Aldolase, Putative (rxn31335_c), EC 4.1.2.13
   Glyceraldehyde3-phosphate + Glycerone-phosphate <=> D-fructose-1,6-bisphosphate  (cytosol)
   Genes: fhw:RN87_10330

2. Fructose-1,6-Bisphosphatase, Putative / D-Fructose-1,6-Bisphosphate 1-Phosphohydrolase, Putative / Fbpase, Putative (rxn31218_c), EC 3.1.3.11
   D-fructose-1,6-bisphosphate + H2O <=> D-fructose-6-phosphate + Phosphate  (cytosol)
   Genes: fhw:RN87_07250 or fnu:FN1159

3. Phosphofructokinase (rxn34257_c), EC 2.7.1.11
   ATP + D-fructose-6-phosphate <=> ADP + H+ + D-fructose-1,6-bisphosphate  (cytosol)
   Genes: fnc:HMPREF0946_01975

4. Formate dehydrogenase (NADP+) (rxn33750_c), EC 1.17.1.10, 1.2.1.43
   NADP + Formate => NADPH + CO2  (cytosol)
   Genes: dax:FDQ92_14660